One subsystem of AGORA2 Helicobacter pylori Hp H 42, a genome-scale metabolic model of Helicobacter pylori Hp H 42, version 2.01: 10 reactions and 12 genes.
Reactions are grouped by the subsystem they have in other AGORA2 strains.

1. 3-deoxy-D-arabino-heptulosonate 7-phosphate synthetase, EC 4.1.2.15
   D-Erythrose 4-phosphate + Water + Phosphoenolpyruvate -> 2-Dehydro-3-deoxy-D-arabino-heptonate 7-phosphate + hydrogenphosphate  (cytoplasm)
   Genes: AYS20_RS00790 and unknown genes

2. 3-dehydroquinate synthase, EC 4.2.3.4
   2-Dehydro-3-deoxy-D-arabino-heptonate 7-phosphate -> 3-Dehydroquinate + hydrogenphosphate  (cytoplasm)
   Genes: WP_001156339.1 or AYS20_RS01540

3. 3-dehydroquinate dehydratase, irreversible, EC 4.2.1.10
   3-Dehydroquinate -> 3-Dehydroshikimate + Water  (cytoplasm)
   Genes: AYS20_RS02140 or WP_000699284.1

4. shikimate dehydrogenase, EC 1.1.1.25
   3-Dehydroshikimate + proton + Nicotinamide adenine dinucleotide phosphate - reduced <-> Nicotinamide adenine dinucleotide phosphate + Shikimate  (cytoplasm)
   Genes: AYS20_RS06520 or WP_000769677.1

5. shikimate kinase, EC 2.7.1.71
   ATP + Shikimate -> ADP + proton + Shikimate 5-phosphate  (cytoplasm)
   Genes: 992047.3.189_1.peg

6. 3-phosphoshikimate 1-carboxyvinyltransferase, EC 2.5.1.19
   Phosphoenolpyruvate + Shikimate 5-phosphate <-> 5-O-(1-Carboxyvinyl)-3-phosphoshikimate + hydrogenphosphate  (cytoplasm)
   Genes: 992047.3.799_6.peg

7. chorismate synthase, EC 4.2.3.5
   5-O-(1-Carboxyvinyl)-3-phosphoshikimate -> chorismate + hydrogenphosphate  (cytoplasm)
   Genes: 992047.3.685_9.peg

8. chorismate mutase, EC 5.4.99.5
   chorismate -> Prephenate  (cytoplasm)
   Genes: 992047.3.329_10.peg

9. L-arogenate:2-oxoglutarate aminotransferase, EC 2.6.1.57
   L-Arogenate + Oxaloacetate <-> L-aspartate + Prephenate  (cytoplasm)
   Genes: 992047.3.693_21.peg

10. Phenylalanine Transaminase, EC 2.6.1.1, 2.6.1.42, 2.6.1.5, 2.6.1.57, 2.6.1.58, 2.6.1.9
   2-Oxoglutarate + L-phenylalanine <-> L-glutamate + keto-phenylpyruvate  (cytoplasm)
   Genes: 992047.3.693_21.peg

Genes: 992047.3.329_10.peg, 992047.3.685_9.peg, AYS20_RS00790, WP_001156339.1, AYS20_RS01540, AYS20_RS02140, WP_000699284.1, 992047.3.693_21.peg, 992047.3.799_6.peg, AYS20_RS06520, WP_000769677.1, 992047.3.189_1.peg

Subsystem: Phenylalanine metabolism